One subsystem of P3_G8 (Mvgnu/glyclact), a genome-scale metabolic model of an organism or community that the file does not name: 4 reactions and 6 genes.
The model file names no subsystems; reactions are grouped by the subsystem or pathway that their identifiers have in BiGG, VMH, KEGG or MetaCyc, so a group may be only a fragment of its pathway.

1. FUCpts
   L-fuculose [extracellular space] + Phosphoenolpyruvate [cytosol] => L-Fuculose 1-phosphate [cytosol] + Pyruvate [cytosol]

2. GLCADpts
   Alpha D-glucose [extracellular space] + Phosphoenolpyruvate [cytosol] => Alpha-D-glucose 6 phosphate [cytosol] + Pyruvate [cytosol]
   Genes: MAJGOJGM_05272 or MAJGOJGM_05273

3. D-sorbitol transport via PEP:Pyr PTS
   Phosphoenolpyruvate [cytosol] + D-Sorbitol [extracellular space] => Pyruvate [cytosol] + D-Sorbitol 6-phosphate [cytosol]
   Genes: (MAJGOJGM_02789 and MAJGOJGM_02793) or (MAJGOJGM_05270 and MAJGOJGM_05271)
   MetaNetX MNXR104290

4. UACCpts
   H2O [cytosol] + Phosphoenolpyruvate [cytosol] + UDP-N-acetyl-3-O-(1-carboxyvinyl)-D-glucosamine [extracellular space] => 3 H+ [cytosol] + Phosphate [cytosol] + Pyruvate [cytosol] + UDP-N-acetyl-3-O-(1-carboxyvinyl)-D-glucosamine [cytosol]

Genes: MAJGOJGM_05272, MAJGOJGM_05273, MAJGOJGM_02789, MAJGOJGM_02793, MAJGOJGM_05270, MAJGOJGM_05271

Subsystem: PEP-dependent transporter